Metabolic pathways - Acinetobacter sp. Z1 (part 1 of 4)
KEGG pathway acik01100
Organism: Acinetobacter sp. Z1 (Prokaryotes > Bacteria > other Gammaproteobacteria > Acinetobacter)
Derived from the reference map by orthology, which does not show that the pathway is active here.
Only part of this genome's gene assignments is listed here.
Class: Pathway map

beta-Oxidation (module M00087, complete in this genome):
(1) Palmitoyl-CoA <=> trans-Hexadec-2-enoyl-CoA. Palmitoyl-CoA + FAD <=> trans-Hexadec-2-enoyl-CoA + FADH2 (R01279, EC 1.3.8.7). Catalysed by acyl-CoA dehydrogenase: NGC85_02720.
(2) trans-Hexadec-2-enoyl-CoA <=> (S)-3-Hydroxyhexadecanoyl-CoA. (S)-3-Hydroxyhexadecanoyl-CoA <=> trans-Hexadec-2-enoyl-CoA + H2O (R04738, EC 4.2.1.17). Catalysed by 3-hydroxyacyl-CoA dehydrogenase / enoyl-CoA hydratase / 3-hydroxybutyryl-CoA epimerase: NGC85_03300; 3-hydroxyacyl-CoA dehydrogenase / enoyl-CoA hydratase / 3-hydroxybutyryl-CoA epimerase / enoyl-CoA isomerase: fadB (NGC85_15245).
(3) (S)-3-Hydroxyhexadecanoyl-CoA <=> 3-Oxopalmitoyl-CoA. (S)-3-Hydroxyhexadecanoyl-CoA + NAD+ <=> 3-Oxopalmitoyl-CoA + NADH + H+ (R04737, EC 1.1.1.35). Catalysed by 3-hydroxyacyl-CoA dehydrogenase / enoyl-CoA hydratase / 3-hydroxybutyryl-CoA epimerase: NGC85_03300; 3-hydroxyacyl-CoA dehydrogenase / enoyl-CoA hydratase / 3-hydroxybutyryl-CoA epimerase / enoyl-CoA isomerase: fadB.
(4) 3-Oxopalmitoyl-CoA <=> Tetradecanoyl-CoA + Acetyl-CoA. Tetradecanoyl-CoA + Acetyl-CoA <=> CoA + 3-Oxopalmitoyl-CoA (R03991, EC 2.3.1.16). Catalysed by acetyl-CoA acyltransferase: fadA (NGC85_15250).
(5) Tetradecanoyl-CoA <=> trans-Tetradec-2-enoyl-CoA. Tetradecanoyl-CoA + FAD <=> trans-Tetradec-2-enoyl-CoA + FADH2 (R03990, EC 1.3.8.7). Catalysed by acyl-CoA dehydrogenase: NGC85_02720.
(6) trans-Tetradec-2-enoyl-CoA <=> (S)-3-Hydroxytetradecanoyl-CoA. (S)-3-Hydroxytetradecanoyl-CoA <=> trans-Tetradec-2-enoyl-CoA + H2O (R04740, EC 4.2.1.17). Catalysed by 3-hydroxyacyl-CoA dehydrogenase / enoyl-CoA hydratase / 3-hydroxybutyryl-CoA epimerase: NGC85_03300; 3-hydroxyacyl-CoA dehydrogenase / enoyl-CoA hydratase / 3-hydroxybutyryl-CoA epimerase / enoyl-CoA isomerase: fadB.
(7) (S)-3-Hydroxytetradecanoyl-CoA <=> 3-Oxotetradecanoyl-CoA. (S)-3-Hydroxytetradecanoyl-CoA + NAD+ <=> 3-Oxotetradecanoyl-CoA + NADH (R04739, EC 1.1.1.35). Catalysed by 3-hydroxyacyl-CoA dehydrogenase / enoyl-CoA hydratase / 3-hydroxybutyryl-CoA epimerase: NGC85_03300; 3-hydroxyacyl-CoA dehydrogenase / enoyl-CoA hydratase / 3-hydroxybutyryl-CoA epimerase / enoyl-CoA isomerase: fadB.
(8) 3-Oxotetradecanoyl-CoA <=> Lauroyl-CoA + Acetyl-CoA. Lauroyl-CoA + Acetyl-CoA <=> CoA + 3-Oxotetradecanoyl-CoA (R03858, EC 2.3.1.16). Catalysed by acetyl-CoA acyltransferase: fadA.
(9) Lauroyl-CoA <=> 2-trans-Dodecenoyl-CoA. Lauroyl-CoA + FAD <=> 2-trans-Dodecenoyl-CoA + FADH2 (R03857, EC 1.3.8.7). Catalysed by acyl-CoA dehydrogenase: NGC85_02720.
(10) 2-trans-Dodecenoyl-CoA <=> (S)-3-Hydroxydodecanoyl-CoA. (S)-3-Hydroxydodecanoyl-CoA <=> 2-trans-Dodecenoyl-CoA + H2O (R04170, EC 4.2.1.17). Catalysed by 3-hydroxyacyl-CoA dehydrogenase / enoyl-CoA hydratase / 3-hydroxybutyryl-CoA epimerase: NGC85_03300; 3-hydroxyacyl-CoA dehydrogenase / enoyl-CoA hydratase / 3-hydroxybutyryl-CoA epimerase / enoyl-CoA isomerase: fadB.
(11) (S)-3-Hydroxydodecanoyl-CoA <=> 3-Oxododecanoyl-CoA. (S)-3-Hydroxydodecanoyl-CoA + NAD+ <=> 3-Oxododecanoyl-CoA + NADH + H+ (R04741, EC 1.1.1.35). Catalysed by 3-hydroxyacyl-CoA dehydrogenase / enoyl-CoA hydratase / 3-hydroxybutyryl-CoA epimerase: NGC85_03300; 3-hydroxyacyl-CoA dehydrogenase / enoyl-CoA hydratase / 3-hydroxybutyryl-CoA epimerase / enoyl-CoA isomerase: fadB.
(12) 3-Oxododecanoyl-CoA <=> Decanoyl-CoA + Acetyl-CoA. Decanoyl-CoA + Acetyl-CoA <=> CoA + 3-Oxododecanoyl-CoA (R04742, EC 2.3.1.16). Catalysed by acetyl-CoA acyltransferase: fadA.
(13) Decanoyl-CoA <=> trans-Dec-2-enoyl-CoA. Decanoyl-CoA + FAD <=> trans-Dec-2-enoyl-CoA + FADH2 (R04754, EC 1.3.8.7). Catalysed by acyl-CoA dehydrogenase: NGC85_02720.
(14) trans-Dec-2-enoyl-CoA <=> (S)-Hydroxydecanoyl-CoA. (S)-Hydroxydecanoyl-CoA <=> trans-Dec-2-enoyl-CoA + H2O (R04744, EC 4.2.1.17). Catalysed by 3-hydroxyacyl-CoA dehydrogenase / enoyl-CoA hydratase / 3-hydroxybutyryl-CoA epimerase: NGC85_03300; 3-hydroxyacyl-CoA dehydrogenase / enoyl-CoA hydratase / 3-hydroxybutyryl-CoA epimerase / enoyl-CoA isomerase: fadB.
(15) (S)-Hydroxydecanoyl-CoA <=> 3-Oxodecanoyl-CoA. Reaction R04743.
(16) 3-Oxodecanoyl-CoA <=> Octanoyl-CoA + Acetyl-CoA. Octanoyl-CoA + Acetyl-CoA <=> CoA + 3-Oxodecanoyl-CoA (R03778, EC 2.3.1.16). Catalysed by acetyl-CoA acyltransferase: fadA.
(17) Octanoyl-CoA <=> trans-Oct-2-enoyl-CoA. Octanoyl-CoA + FAD <=> trans-Oct-2-enoyl-CoA + FADH2 (R03777, EC 1.3.8.7). Catalysed by acyl-CoA dehydrogenase: NGC85_02720.
(18) trans-Oct-2-enoyl-CoA <=> (S)-3-Hydroxyoctanoyl-CoA. (S)-3-Hydroxyoctanoyl-CoA <=> trans-Oct-2-enoyl-CoA + H2O (R04746, EC 4.2.1.17). Catalysed by 3-hydroxyacyl-CoA dehydrogenase / enoyl-CoA hydratase / 3-hydroxybutyryl-CoA epimerase: NGC85_03300; 3-hydroxyacyl-CoA dehydrogenase / enoyl-CoA hydratase / 3-hydroxybutyryl-CoA epimerase / enoyl-CoA isomerase: fadB.
(19) (S)-3-Hydroxyoctanoyl-CoA <=> 3-Oxooctanoyl-CoA. (S)-3-Hydroxyoctanoyl-CoA + NAD+ <=> 3-Oxooctanoyl-CoA + NADH + H+ (R04745, EC 1.1.1.35). Catalysed by 3-hydroxyacyl-CoA dehydrogenase / enoyl-CoA hydratase / 3-hydroxybutyryl-CoA epimerase: NGC85_03300; 3-hydroxyacyl-CoA dehydrogenase / enoyl-CoA hydratase / 3-hydroxybutyryl-CoA epimerase / enoyl-CoA isomerase: fadB.
(20) 3-Oxooctanoyl-CoA <=> Hexanoyl-CoA + Acetyl-CoA. Hexanoyl-CoA + Acetyl-CoA <=> CoA + 3-Oxooctanoyl-CoA (R04747, EC 2.3.1.16). Catalysed by acetyl-CoA acyltransferase: fadA.
(21) Hexanoyl-CoA <=> trans-Hex-2-enoyl-CoA. Hexanoyl-CoA + FAD <=> trans-Hex-2-enoyl-CoA + FADH2 (R04751, EC 1.3.8.1, 1.3.8.7). Catalysed by butyryl-CoA dehydrogenase: NGC85_16245; acyl-CoA dehydrogenase: NGC85_02720.
(22) trans-Hex-2-enoyl-CoA <=> (S)-Hydroxyhexanoyl-CoA. (S)-Hydroxyhexanoyl-CoA <=> trans-Hex-2-enoyl-CoA + H2O (R04749, EC 4.2.1.17). Catalysed by 3-hydroxyacyl-CoA dehydrogenase / enoyl-CoA hydratase / 3-hydroxybutyryl-CoA epimerase: NGC85_03300; 3-hydroxyacyl-CoA dehydrogenase / enoyl-CoA hydratase / 3-hydroxybutyryl-CoA epimerase / enoyl-CoA isomerase: fadB.
(23) (S)-Hydroxyhexanoyl-CoA <=> 3-Oxohexanoyl-CoA. (S)-Hydroxyhexanoyl-CoA + NAD+ <=> 3-Oxohexanoyl-CoA + NADH + H+ (R04748, EC 1.1.1.35). Catalysed by 3-hydroxyacyl-CoA dehydrogenase / enoyl-CoA hydratase / 3-hydroxybutyryl-CoA epimerase: NGC85_03300; 3-hydroxyacyl-CoA dehydrogenase / enoyl-CoA hydratase / 3-hydroxybutyryl-CoA epimerase / enoyl-CoA isomerase: fadB.
(24) 3-Oxohexanoyl-CoA <=> Butanoyl-CoA + Acetyl-CoA. Acetyl-CoA + Butanoyl-CoA <=> CoA + 3-Oxohexanoyl-CoA (R01177, EC 2.3.1.16). Catalysed by acetyl-CoA acyltransferase: fadA.
(25) Butanoyl-CoA <=> Crotonoyl-CoA. Butanoyl-CoA + FAD <=> FADH2 + Crotonoyl-CoA (R01175, EC 1.3.8.1, 1.3.8.7). Catalysed by butyryl-CoA dehydrogenase: NGC85_16245; acyl-CoA dehydrogenase: NGC85_02720.
(26) Crotonoyl-CoA <=> (S)-3-Hydroxybutanoyl-CoA. (S)-3-Hydroxybutanoyl-CoA <=> Crotonoyl-CoA + H2O (R03026, EC 4.2.1.17). Catalysed by 3-hydroxyacyl-CoA dehydrogenase / enoyl-CoA hydratase / 3-hydroxybutyryl-CoA epimerase: NGC85_03300; 3-hydroxyacyl-CoA dehydrogenase / enoyl-CoA hydratase / 3-hydroxybutyryl-CoA epimerase / enoyl-CoA isomerase: fadB.
(27) (S)-3-Hydroxybutanoyl-CoA <=> Acetoacetyl-CoA. (S)-3-Hydroxybutanoyl-CoA + NAD+ <=> Acetoacetyl-CoA + NADH + H+ (R01975, EC 1.1.1.35). Catalysed by 3-hydroxyacyl-CoA dehydrogenase / enoyl-CoA hydratase / 3-hydroxybutyryl-CoA epimerase: NGC85_03300; 3-hydroxyacyl-CoA dehydrogenase / enoyl-CoA hydratase / 3-hydroxybutyryl-CoA epimerase / enoyl-CoA isomerase: fadB.
(28) Acetoacetyl-CoA <=> Acetyl-CoA. 2 Acetyl-CoA <=> CoA + Acetoacetyl-CoA (R00238, EC 2.3.1.16). Catalysed by acetyl-CoA acyltransferase: fadA.

Valine/isoleucine biosynthesis, pyruvate => valine / 2-oxobutanoate => isoleucine (module M00019, complete in this genome):
(1) Pyruvate <=> (S)-2-Acetolactate. (S)-2-Acetolactate + CO2 <=> 2 Pyruvate (R00226, EC 2.2.1.6). Catalysed by acetolactate synthase I/III small subunit: ilvN (NGC85_14065).
(2) (S)-2-Acetolactate <=> 3-Hydroxy-3-methyl-2-oxobutanoic acid (R05071, EC 1.1.1.86). Catalysed by ketol-acid reductoisomerase: ilvC (NGC85_14060).
(3) 3-Hydroxy-3-methyl-2-oxobutanoic acid => (R)-2,3-Dihydroxy-3-methylbutanoate. (R)-2,3-Dihydroxy-3-methylbutanoate + NADP+ <=> 3-Hydroxy-3-methyl-2-oxobutanoic acid + NADPH + H+ (R04440, EC 1.1.1.86). Catalysed by ketol-acid reductoisomerase: ilvC.
- Alternative to steps 2-3: (S)-2-Acetolactate => (R)-2,3-Dihydroxy-3-methylbutanoate. (R)-2,3-Dihydroxy-3-methylbutanoate + NADP+ <=> (S)-2-Acetolactate + NADPH + H+ (R04439, EC 1.1.1.86). Catalysed by ketol-acid reductoisomerase: ilvC.
(4) (R)-2,3-Dihydroxy-3-methylbutanoate <=> 3-Methyl-2-oxobutanoic acid. (R)-2,3-Dihydroxy-3-methylbutanoate <=> 3-Methyl-2-oxobutanoic acid + H2O (R04441, EC 4.2.1.9). Catalysed by dihydroxy-acid dehydratase: ilvD (NGC85_00150).
(5) 3-Methyl-2-oxobutanoic acid <=> L-Valine. L-Valine + 2-Oxoglutarate <=> 3-Methyl-2-oxobutanoic acid + L-Glutamate (R01214, EC 2.6.1.42). Catalysed by branched-chain amino acid aminotransferase: NGC85_02980.
(6) New starting compound: 2-Oxobutanoate <=> (S)-2-Aceto-2-hydroxybutanoate. Pyruvate + 2-Oxobutanoate <=> (S)-2-Aceto-2-hydroxybutanoate + CO2 (R08648, EC 2.2.1.6). Catalysed by acetolactate synthase I/III small subunit: ilvN.
(7) (S)-2-Aceto-2-hydroxybutanoate <=> (R)-3-Hydroxy-3-methyl-2-oxopentanoate (R05069, EC 1.1.1.86). Catalysed by ketol-acid reductoisomerase: ilvC.
(8) (R)-3-Hydroxy-3-methyl-2-oxopentanoate => (R)-2,3-Dihydroxy-3-methylpentanoate. (R)-2,3-Dihydroxy-3-methylpentanoate + NADP+ <=> (R)-3-Hydroxy-3-methyl-2-oxopentanoate + NADPH + H+ (R05068, EC 1.1.1.86). Catalysed by ketol-acid reductoisomerase: ilvC.
(9) (R)-2,3-Dihydroxy-3-methylpentanoate <=> (S)-3-Methyl-2-oxopentanoic acid. (R)-2,3-Dihydroxy-3-methylpentanoate <=> (S)-3-Methyl-2-oxopentanoic acid + H2O (R05070, EC 4.2.1.9). Catalysed by dihydroxy-acid dehydratase: ilvD.
(10) (S)-3-Methyl-2-oxopentanoic acid <=> L-Isoleucine. L-Isoleucine + 2-Oxoglutarate <=> (S)-3-Methyl-2-oxopentanoic acid + L-Glutamate (R02199, EC 2.6.1.42). Catalysed by branched-chain amino acid aminotransferase: NGC85_02980.

De novo purine biosynthesis, PRPP + glutamine => IMP (module M00048, complete in this genome):
(1) 5-Phospho-alpha-D-ribose 1-diphosphate + L-Glutamine <=> 5-Phosphoribosylamine. 5-Phosphoribosylamine + Diphosphate + L-Glutamate <=> L-Glutamine + 5-Phospho-alpha-D-ribose 1-diphosphate + H2O (R01072, EC 2.4.2.14). Catalysed by amidophosphoribosyltransferase: purF (NGC85_09980).
(2) 5-Phosphoribosylamine <=> 5'-Phosphoribosylglycinamide. Reaction R04144.
(3) 5'-Phosphoribosylglycinamide <=> 5'-Phosphoribosyl-N-formylglycinamide. 10-Formyltetrahydrofolate + 5'-Phosphoribosylglycinamide <=> Tetrahydrofolate + 5'-Phosphoribosyl-N-formylglycinamide (R04325, EC 2.1.2.2). Catalysed by phosphoribosylglycinamide formyltransferase 1: purN (NGC85_05335).
(4) 5'-Phosphoribosyl-N-formylglycinamide <=> 2-(Formamido)-N1-(5'-phosphoribosyl)acetamidine. ATP + 5'-Phosphoribosyl-N-formylglycinamide + L-Glutamine + H2O <=> ADP + Orthophosphate + 2-(Formamido)-N1-(5'-phosphoribosyl)acetamidine + L-Glutamate (R04463, EC 6.3.5.3). Catalysed by phosphoribosylformylglycinamidine synthase: purL (NGC85_05455).
(5) 2-(Formamido)-N1-(5'-phosphoribosyl)acetamidine <=> Aminoimidazole ribotide. ATP + 2-(Formamido)-N1-(5'-phosphoribosyl)acetamidine <=> ADP + Orthophosphate + Aminoimidazole ribotide (R04208, EC 6.3.3.1). Catalysed by phosphoribosylformylglycinamidine cyclo-ligase: purM (NGC85_05340).
(6) Aminoimidazole ribotide <=> 5-Carboxyamino-1-(5-phospho-D-ribosyl)imidazole. Reaction R07404.
(7) 5-Carboxyamino-1-(5-phospho-D-ribosyl)imidazole <=> 1-(5-Phospho-D-ribosyl)-5-amino-4-imidazolecarboxylate. Reaction R07405.
(8) 1-(5-Phospho-D-ribosyl)-5-amino-4-imidazolecarboxylate <=> 1-(5'-Phosphoribosyl)-5-amino-4-(N-succinocarboxamide)-imidazole. ATP + 1-(5-Phospho-D-ribosyl)-5-amino-4-imidazolecarboxylate + L-Aspartate <=> ADP + Orthophosphate + 1-(5'-Phosphoribosyl)-5-amino-4-(N-succinocarboxamide)-imidazole (R04591, EC 6.3.2.6). Catalysed by phosphoribosylaminoimidazole-succinocarboxamide synthase: NGC85_00320.
(9) 1-(5'-Phosphoribosyl)-5-amino-4-(N-succinocarboxamide)-imidazole <=> 1-(5'-Phosphoribosyl)-5-amino-4-imidazolecarboxamide. 1-(5'-Phosphoribosyl)-5-amino-4-(N-succinocarboxamide)-imidazole <=> Fumarate + 1-(5'-Phosphoribosyl)-5-amino-4-imidazolecarboxamide (R04559, EC 4.3.2.2). Catalysed by adenylosuccinate lyase: purB (NGC85_11030).
(10) 1-(5'-Phosphoribosyl)-5-amino-4-imidazolecarboxamide <=> 1-(5'-Phosphoribosyl)-5-formamido-4-imidazolecarboxamide. 10-Formyltetrahydrofolate + 1-(5'-Phosphoribosyl)-5-amino-4-imidazolecarboxamide <=> Tetrahydrofolate + 1-(5'-Phosphoribosyl)-5-formamido-4-imidazolecarboxamide (R04560, EC 2.1.2.3). Catalysed by phosphoribosylaminoimidazolecarboxamide formyltransferase / IMP cyclohydrolase: purH (NGC85_11370).
(11) 1-(5'-Phosphoribosyl)-5-formamido-4-imidazolecarboxamide <=> IMP. IMP + H2O <=> 1-(5'-Phosphoribosyl)-5-formamido-4-imidazolecarboxamide (R01127, EC 3.5.4.10). Catalysed by phosphoribosylaminoimidazolecarboxamide formyltransferase / IMP cyclohydrolase: purH.

Lysine biosynthesis, succinyl-DAP pathway, aspartate => lysine (module M00016, complete in this genome):
(1) L-Aspartate <=> 4-Phospho-L-aspartate. Reaction R00480.
(2) 4-Phospho-L-aspartate <=> L-Aspartate 4-semialdehyde. L-Aspartate 4-semialdehyde + Orthophosphate + NADP+ <=> 4-Phospho-L-aspartate + NADPH + H+ (R02291, EC 1.2.1.11). Catalysed by aspartate-semialdehyde dehydrogenase: asd (NGC85_14570).
(3) L-Aspartate 4-semialdehyde <=> (2S,4S)-4-Hydroxy-2,3,4,5-tetrahydrodipicolinate. Reaction R10147.
(4) (2S,4S)-4-Hydroxy-2,3,4,5-tetrahydrodipicolinate <=> 2,3,4,5-Tetrahydrodipicolinate. 2,3,4,5-Tetrahydrodipicolinate + NAD+ + H2O <=> (2S,4S)-4-Hydroxy-2,3,4,5-tetrahydrodipicolinate + NADH + H+ (R04198, EC 1.17.1.8). Catalysed by 4-hydroxy-tetrahydrodipicolinate reductase: dapB (NGC85_00215). Alternatively: 2,3,4,5-Tetrahydrodipicolinate + NADP+ + H2O <=> (2S,4S)-4-Hydroxy-2,3,4,5-tetrahydrodipicolinate + NADPH + H+ (R04199, EC 1.17.1.8). Catalysed by 4-hydroxy-tetrahydrodipicolinate reductase: dapB.
(5) 2,3,4,5-Tetrahydrodipicolinate <=> N-Succinyl-2-L-amino-6-oxoheptanedioate. Succinyl-CoA + 2,3,4,5-Tetrahydrodipicolinate + H2O <=> CoA + N-Succinyl-2-L-amino-6-oxoheptanedioate (R04365, EC 2.3.1.117). Catalysed by 2,3,4,5-tetrahydropyridine-2,6-dicarboxylate N-succinyltransferase: dapD (NGC85_05560).
(6) N-Succinyl-2-L-amino-6-oxoheptanedioate <=> N-Succinyl-LL-2,6-diaminoheptanedioate. N-Succinyl-LL-2,6-diaminoheptanedioate + 2-Oxoglutarate <=> N-Succinyl-2-L-amino-6-oxoheptanedioate + L-Glutamate (R04475, EC 2.6.1.17). Catalysed by acetylornithine/N-succinyldiaminopimelate aminotransferase: NGC85_07735.
(7) N-Succinyl-LL-2,6-diaminoheptanedioate <=> LL-2,6-Diaminoheptanedioate. N-Succinyl-LL-2,6-diaminoheptanedioate + H2O <=> Succinate + LL-2,6-Diaminoheptanedioate (R02734, EC 3.5.1.18). Catalysed by succinyl-diaminopimelate desuccinylase: dapE (NGC85_03530).
(8) LL-2,6-Diaminoheptanedioate <=> meso-2,6-Diaminoheptanedioate (R02735, EC 5.1.1.7). Catalysed by diaminopimelate epimerase: dapF (NGC85_05210).
(9) meso-2,6-Diaminoheptanedioate <=> L-Lysine. meso-2,6-Diaminoheptanedioate <=> L-Lysine + CO2 (R00451, EC 4.1.1.20). Catalysed by diaminopimelate decarboxylase: lysA (NGC85_05205).

Histidine biosynthesis, PRPP => histidine (module M00026, complete in this genome):
(1) 5-Phospho-alpha-D-ribose 1-diphosphate <=> 1-(5-Phospho-D-ribosyl)-ATP. 1-(5-Phospho-D-ribosyl)-ATP + Diphosphate <=> ATP + 5-Phospho-alpha-D-ribose 1-diphosphate (R01071, EC 2.4.2.17). Catalysed by ATP phosphoribosyltransferase: hisG (NGC85_13490).
(2) 1-(5-Phospho-D-ribosyl)-ATP <=> Phosphoribosyl-AMP. 1-(5-Phospho-D-ribosyl)-ATP + H2O <=> Phosphoribosyl-AMP + Diphosphate (R04035, EC 3.6.1.31). Catalysed by phosphoribosyl-AMP cyclohydrolase / phosphoribosyl-ATP pyrophosphohydrolase: hisIE (NGC85_15045).
(3) Phosphoribosyl-AMP <=> 5-(5-Phospho-D-ribosylaminoformimino)-1-(5-phosphoribosyl)-imidazole-4-carboxamide. Phosphoribosyl-AMP + H2O <=> 5-(5-Phospho-D-ribosylaminoformimino)-1-(5-phosphoribosyl)-imidazole-4-carboxamide (R04037, EC 3.5.4.19). Catalysed by phosphoribosyl-AMP cyclohydrolase: hisI (NGC85_11130); phosphoribosyl-AMP cyclohydrolase / phosphoribosyl-ATP pyrophosphohydrolase: hisIE.
(4) 5-(5-Phospho-D-ribosylaminoformimino)-1-(5-phosphoribosyl)-imidazole-4-carboxamide <=> N-(5'-Phospho-D-1'-ribulosylformimino)-5-amino-1-(5''-phospho-D-ribosyl)-4-imidazolecarboxamide. Reaction R04640.
(5) N-(5'-Phospho-D-1'-ribulosylformimino)-5-amino-1-(5''-phospho-D-ribosyl)-4-imidazolecarboxamide <=> D-erythro-1-(Imidazol-4-yl)glycerol 3-phosphate. N-(5'-Phospho-D-1'-ribulosylformimino)-5-amino-1-(5''-phospho-D-ribosyl)-4-imidazolecarboxamide + L-Glutamine <=> D-erythro-1-(Imidazol-4-yl)glycerol 3-phosphate + 1-(5'-Phosphoribosyl)-5-amino-4-imidazolecarboxamide + L-Glutamate (R04558, EC 4.3.2.10). Catalysed by imidazole glycerol-phosphate synthase subunit HisF: hisF (NGC85_01260); imidazole glycerol-phosphate synthase subunit HisH: hisH (NGC85_01325).
(6) D-erythro-1-(Imidazol-4-yl)glycerol 3-phosphate <=> 3-(Imidazol-4-yl)-2-oxopropyl phosphate. Reaction R03457.
(7) 3-(Imidazol-4-yl)-2-oxopropyl phosphate <=> L-Histidinol phosphate. L-Histidinol phosphate + 2-Oxoglutarate <=> 3-(Imidazol-4-yl)-2-oxopropyl phosphate + L-Glutamate (R03243, EC 2.6.1.9). Catalysed by histidinol-phosphate aminotransferase: hisC (NGC85_13480).
(8) L-Histidinol phosphate <=> L-Histidinol. Reaction R03013.
(9) L-Histidinol <=> L-Histidinal. L-Histidinol + NAD+ <=> L-Histidinal + NADH + H+ (R03012, EC 1.1.1.23). Catalysed by histidinol dehydrogenase: hisD (NGC85_13485).
(10) L-Histidinal <=> L-Histidine. L-Histidinal + H2O + NAD+ <=> L-Histidine + NADH + H+ (R01163, EC 1.1.1.23). Catalysed by histidinol dehydrogenase: hisD.

Heme biosynthesis, plants and bacteria, glutamate => heme (module M00121, complete in this genome):
(1) L-Glutamate <=> L-Glutamyl-tRNA(Glu). tRNA(Glu) + L-Glutamate + ATP <=> L-Glutamyl-tRNA(Glu) + Diphosphate + AMP (R05578, EC 6.1.1.17). Catalysed by glutamyl-tRNA synthetase: gltX (NGC85_01530).
(2) L-Glutamyl-tRNA(Glu) <=> (S)-4-Amino-5-oxopentanoate. L-Glutamyl-tRNA(Glu) + NADPH + H+ <=> (S)-4-Amino-5-oxopentanoate + tRNA(Glu) + NADP+ (R04109, EC 1.2.1.70). Catalysed by glutamyl-tRNA reductase: hemA (NGC85_12610).
(3) (S)-4-Amino-5-oxopentanoate <=> 5-Aminolevulinate. Reaction R02272.
(4) 5-Aminolevulinate <=> Porphobilinogen. 2 5-Aminolevulinate <=> Porphobilinogen + 2 H2O (R00036, EC 4.2.1.24). Catalysed by porphobilinogen synthase: hemB (NGC85_12295).
(5) Porphobilinogen <=> Hydroxymethylbilane. 4 Porphobilinogen + H2O <=> Hydroxymethylbilane + 4 Ammonia (R00084, EC 2.5.1.61). Catalysed by hydroxymethylbilane synthase: hemC (NGC85_15470).
(6) Hydroxymethylbilane <=> Uroporphyrinogen III. Reaction R03165.
(7) Uroporphyrinogen III <=> Coproporphyrinogen III. Uroporphyrinogen III <=> Coproporphyrinogen III + 4 CO2 (R03197, EC 4.1.1.37). Catalysed by uroporphyrinogen decarboxylase: hemE (NGC85_11600).
(8) Coproporphyrinogen III <=> Protoporphyrinogen IX. Coproporphyrinogen III + Oxygen <=> Protoporphyrinogen IX + 2 CO2 + 2 H2O (R03220, EC 1.3.3.3). Catalysed by coproporphyrinogen III oxidase: hemF (NGC85_02035).
(9) Protoporphyrinogen IX <=> Protoporphyrin. Reaction R03222 or R09489 or R12605.
(10) Protoporphyrin <=> Heme. Protoporphyrin + Fe2+ <=> Heme + 2 H+ (R00310, EC 4.98.1.1). Catalysed by protoporphyrin/coproporphyrin ferrochelatase: hemH (NGC85_14850).

PreQ1 biosynthesis, GTP => 7-Aminomethyl-7-deazaguanine (module M00988, complete in this genome):
(1) GTP <=> Formamidopyrimidine nucleoside triphosphate. GTP + H2O <=> Formamidopyrimidine nucleoside triphosphate (R00428, EC 3.5.4.16). Catalysed by GTP cyclohydrolase IA: folE (NGC85_11570); GTP cyclohydrolase IB: folE2 (NGC85_11125).
(2) Formamidopyrimidine nucleoside triphosphate <=> 2,5-Diaminopyrimidine nucleoside triphosphate. Formamidopyrimidine nucleoside triphosphate + H2O <=> 2,5-Diaminopyrimidine nucleoside triphosphate + Formate (R05046, EC 3.5.4.16). Catalysed by GTP cyclohydrolase IA: folE; GTP cyclohydrolase IB: folE2.
(3) 2,5-Diaminopyrimidine nucleoside triphosphate <=> 2,5-Diamino-6-(5'-triphosphoryl-3',4'-trihydroxy-2'-oxopentyl)-amino-4-oxopyrimidine (R05048, EC 3.5.4.16). Catalysed by GTP cyclohydrolase IA: folE; GTP cyclohydrolase IB: folE2.
(4) 2,5-Diamino-6-(5'-triphosphoryl-3',4'-trihydroxy-2'-oxopentyl)-amino-4-oxopyrimidine <=> 7,8-Dihydroneopterin 3'-triphosphate. 7,8-Dihydroneopterin 3'-triphosphate + H2O <=> 2,5-Diamino-6-(5'-triphosphoryl-3',4'-trihydroxy-2'-oxopentyl)-amino-4-oxopyrimidine (R04639, EC 3.5.4.16). Catalysed by GTP cyclohydrolase IA: folE; GTP cyclohydrolase IB: folE2.
(5) 7,8-Dihydroneopterin 3'-triphosphate <=> 6-Carboxy-5,6,7,8-tetrahydropterin. Reaction R09959.
(6) 6-Carboxy-5,6,7,8-tetrahydropterin <=> 7-Carboxy-7-carbaguanine. 6-Carboxy-5,6,7,8-tetrahydropterin <=> 7-Carboxy-7-carbaguanine + Ammonia (R10002, EC 4.3.99.3). Catalysed by 7-carboxy-7-deazaguanine synthase: queE (NGC85_05555).
(7) 7-Carboxy-7-carbaguanine <=> 7-Cyano-7-carbaguanine. 2 ATP + Ammonia + 7-Carboxy-7-carbaguanine <=> 2 AMP + 2 Diphosphate + 7-Cyano-7-carbaguanine (R09978, EC 6.3.4.20). Catalysed by 7-cyano-7-deazaguanine synthase: queC (NGC85_05550).
(8) 7-Cyano-7-carbaguanine <=> 7-Aminomethyl-7-carbaguanine. 7-Aminomethyl-7-carbaguanine + 2 NADP+ <=> 7-Cyano-7-carbaguanine + 2 NADPH + 2 H+ (R07605, EC 1.7.1.13). Catalysed by 7-cyano-7-deazaguanine reductase: queF (NGC85_09495).

Methylcitrate cycle (module M00982, complete in this genome):
(1) Oxaloacetate + Propanoyl-CoA <=> 2-Methylcitrate. 2-Methylcitrate + CoA <=> Propanoyl-CoA + Oxaloacetate + H2O (R00931, EC 2.3.3.5). Catalysed by 2-methylcitrate synthase: prpC (NGC85_16380).
(2) 2-Methylcitrate <=> 2-Methyl-trans-aconitate. 2-Methylcitrate <=> 2-Methyl-trans-aconitate + H2O (R11263, EC 4.2.1.117). Catalysed by 2-methylcitrate dehydratase (2-methyl-trans-aconitate forming): acnD (NGC85_16375).
(3) 2-Methyl-trans-aconitate <=> (Z)-But-2-ene-1,2,3-tricarboxylate (R11264, EC 5.3.3.-). Catalysed by 2-methylaconitate isomerase: prpF (NGC85_03910).
(4) (Z)-But-2-ene-1,2,3-tricarboxylate <=> (2S,3R)-3-Hydroxybutane-1,2,3-tricarboxylate. Reaction R04425.
(5) (2S,3R)-3-Hydroxybutane-1,2,3-tricarboxylate <=> Succinate. (2S,3R)-3-Hydroxybutane-1,2,3-tricarboxylate <=> Pyruvate + Succinate (R00409, EC 4.1.3.30). Catalysed by methylisocitrate lyase: prpB (NGC85_16385).
(6) Succinate <=> Fumarate. Quinone + Succinate <=> Hydroquinone + Fumarate (R02164, EC 1.3.5.1). Catalysed by succinate dehydrogenase membrane anchor subunit: sdhD (NGC85_04215).
(7) Fumarate <=> (S)-Malate. (S)-Malate <=> Fumarate + H2O (R01082, EC 4.2.1.2). Catalysed by fumarate hydratase, class II: fumC (NGC85_07635).
(8) (S)-Malate <=> Oxaloacetate. Reaction R00342 or R00361.

Gluconeogenesis, oxaloacetate => fructose-6P (module M00003, complete in this genome):
(1) Oxaloacetate <=> Phosphoenolpyruvate. Reaction R00431 or R00726 or R00341.
(2) Phosphoenolpyruvate <=> 2-Phospho-D-glycerate. 2-Phospho-D-glycerate <=> Phosphoenolpyruvate + H2O (R00658, EC 4.2.1.11). Catalysed by enolase 1/2/3: eno (NGC85_07960).
(3) 2-Phospho-D-glycerate <=> 3-Phospho-D-glycerate (R01518, EC 5.4.2.12). Catalysed by 2,3-bisphosphoglycerate-independent phosphoglycerate mutase: gpmI (NGC85_15610).
(4) 3-Phospho-D-glycerate <=> 3-Phospho-D-glyceroyl phosphate. ATP + 3-Phospho-D-glycerate <=> ADP + 3-Phospho-D-glyceroyl phosphate (R01512, EC 2.7.2.3). Catalysed by phosphoglycerate kinase: NGC85_10060.
(5) 3-Phospho-D-glyceroyl phosphate <=> D-Glyceraldehyde 3-phosphate. Reaction R01061 or R01063.
(6) D-Glyceraldehyde 3-phosphate <=> Glycerone phosphate (R01015, EC 5.3.1.1). Catalysed by triosephosphate isomerase (TIM): tpiA (NGC85_15130).
(7) Glycerone phosphate + D-Glyceraldehyde 3-phosphate <=> D-Fructose 1,6-bisphosphate. D-Fructose 1,6-bisphosphate <=> Glycerone phosphate + D-Glyceraldehyde 3-phosphate (R01068, EC 4.1.2.13). Catalysed by fructose-bisphosphate aldolase, class II: fba (NGC85_08980).
(8) D-Fructose 1,6-bisphosphate <=> D-Fructose 6-phosphate. Reaction R00762.

Shikimate pathway, phosphoenolpyruvate + erythrose-4P => chorismate (module M00022, complete in this genome):
(1) Phosphoenolpyruvate + D-Erythrose 4-phosphate <=> 2-Dehydro-3-deoxy-D-arabino-heptonate 7-phosphate. Reaction R01826.
(2) 2-Dehydro-3-deoxy-D-arabino-heptonate 7-phosphate <=> 3-Dehydroquinate. 2-Dehydro-3-deoxy-D-arabino-heptonate 7-phosphate <=> 3-Dehydroquinate + Orthophosphate (R03083, EC 4.2.3.4). Catalysed by 3-dehydroquinate synthase: aroB (NGC85_01615).
(3) 3-Dehydroquinate <=> 3-Dehydroshikimate. 3-Dehydroquinate <=> 3-Dehydroshikimate + H2O (R03084, EC 4.2.1.10). Catalysed by 3-dehydroquinate dehydratase I: aroD (NGC85_06710); 3-dehydroquinate dehydratase II: aroQ (NGC85_07515).
(4) 3-Dehydroshikimate <=> Shikimate. Reaction R02413.
(5) Shikimate <=> Shikimate 3-phosphate. ATP + Shikimate <=> ADP + Shikimate 3-phosphate (R02412, EC 2.7.1.71). Catalysed by shikimate kinase: aroK (NGC85_01610).
(6) Shikimate 3-phosphate <=> 5-O-(1-Carboxyvinyl)-3-phosphoshikimate. Reaction R03460.
(7) 5-O-(1-Carboxyvinyl)-3-phosphoshikimate <=> Chorismate. 5-O-(1-Carboxyvinyl)-3-phosphoshikimate <=> Chorismate + Orthophosphate (R01714, EC 4.2.3.5). Catalysed by chorismate synthase: aroC (NGC85_08435).

Histidine degradation, histidine => N-formiminoglutamate => glutamate (module M00045, complete in this genome):
(1) L-Histidine <=> Urocanate. L-Histidine <=> Urocanate + Ammonia (R01168, EC 4.3.1.3). Catalysed by histidine ammonia-lyase: hutH (NGC85_06830).
(2) Urocanate <=> 4-Imidazolone-5-propanoate. 4-Imidazolone-5-propanoate <=> Urocanate + H2O (R02914, EC 4.2.1.49). Catalysed by urocanate hydratase: hutU (NGC85_06825).
(3) 4-Imidazolone-5-propanoate <=> N-Formimino-L-glutamate. 4-Imidazolone-5-propanoate + H2O <=> N-Formimino-L-glutamate (R02288, EC 3.5.2.7). Catalysed by imidazolonepropionase: hutI (NGC85_06840).
(4) N-Formimino-L-glutamate <=> N-Formyl-L-glutamate. Reaction R02286.
(5) N-Formyl-L-glutamate <=> L-Glutamate. Reaction R00525.
- Alternative to steps 4-5: N-Formimino-L-glutamate <=> L-Glutamate. N-Formimino-L-glutamate + H2O <=> L-Glutamate + Formamide (R02285, EC 3.5.3.8). Catalysed by formiminoglutamase: hutG (NGC85_06845).

Citrate cycle, first carbon oxidation, oxaloacetate => 2-oxoglutarate (module M00010, complete in this genome):
(1) Oxaloacetate + Acetyl-CoA <=> Citrate. Citrate + CoA <=> Acetyl-CoA + H2O + Oxaloacetate (R00351, EC 2.3.3.1, 2.3.3.5). Catalysed by citrate synthase: gltA (NGC85_04205); 2-methylcitrate synthase: prpC.
(2) Citrate <=> Isocitrate. Reaction R01325 then R01900 or R01324.
(3) Isocitrate <=> 2-Oxoglutarate. Isocitrate + NADP+ <=> Oxalosuccinate + NADPH + H+ (R01899, EC 1.1.1.42). Catalysed by isocitrate dehydrogenase: NGC85_05080. Then: Oxalosuccinate <=> 2-Oxoglutarate + CO2 (R00268, EC 1.1.1.42). Catalysed by isocitrate dehydrogenase: NGC85_05080. Alternatively: Isocitrate + NADP+ <=> 2-Oxoglutarate + CO2 + NADPH + H+ (R00267, EC 1.1.1.42). Catalysed by isocitrate dehydrogenase: NGC85_05080.

Citrate cycle, second carbon oxidation, 2-oxoglutarate => oxaloacetate (module M00011, complete in this genome):
(1) 2-Oxoglutarate + Enzyme N6-(lipoyl)lysine => [Dihydrolipoyllysine-residue succinyltransferase] S-succinyldihydrolipoyllysine. Reaction R00621 then R03316 or R01700.
(2) [Dihydrolipoyllysine-residue succinyltransferase] S-succinyldihydrolipoyllysine => Succinyl-CoA + Enzyme N6-(dihydrolipoyl)lysine. Succinyl-CoA + Enzyme N6-(dihydrolipoyl)lysine <=> CoA + [Dihydrolipoyllysine-residue succinyltransferase] S-succinyldihydrolipoyllysine (R02570, EC 2.3.1.61). Catalysed by 2-oxoglutarate dehydrogenase E2 component (dihydrolipoamide succinyltransferase): odhB (NGC85_04240).
(3) Enzyme N6-(dihydrolipoyl)lysine <=> Enzyme N6-(lipoyl)lysine. Enzyme N6-(dihydrolipoyl)lysine + NAD+ <=> Enzyme N6-(lipoyl)lysine + NADH + H+ (R07618, EC 1.8.1.4). Catalysed by dihydrolipoyl dehydrogenase: lpdA (NGC85_04245).
